One subsystem of AGORA 1.03 Yersinia enterocolitica subsp. enterocolitica 8081, a genome-scale metabolic model of Yersinia enterocolitica subsp. enterocolitica 8081: 35 reactions and 44 genes.

1. 6-phospho-beta-glucosidase, EC 3.2.1.86
   H2O + Salicin 6-phosphate → 2-(Hydroxymethyl)phenol + D-Glucose 6-phosphate  (cytosol)
   Genes: g.26596.CDS.1558 or g.26596.CDS.2420 or g.26596.CDS.1374 or g.26596.CDS.1285 or g.26596.CDS.1092 or g.26596.CDS.1889

2. alpha-D-Glucose 6-phosphate ketol-isomerase, EC 5.1.3.15, 5.3.1.9
   D-Glucose 6-phosphate ⇌ beta-D-glucose 6-phosphate  (cytosol)
   Genes: g.26596.CDS.4241

3. beta-D-Glucose 6-phosphate ketol-isomerase, EC 5.3.1.9
   beta-D-glucose 6-phosphate ⇌ D-Fructose 6-phosphate  (cytosol)
   Genes: g.26596.CDS.4241

4. Phosphofructokinase, EC 2.7.1.11
   ATP + D-Fructose 6-phosphate → ADP + D-Fructose 1,6-bisphosphate + H+  (cytosol)
   Genes: 393305.7.peg.179

5. Fructose-Bisphosphate Aldolase, EC 4.1.2.13
   D-Fructose 1,6-bisphosphate ⇌ Dihydroxyacetone phosphate + Glyceraldehyde 3-phosphate  (cytosol)
   Genes: 393305.7.peg.3623

6. Triose-Phosphate Isomerase, EC 5.3.1.1
   Dihydroxyacetone phosphate ⇌ Glyceraldehyde 3-phosphate  (cytosol)
   Genes: 393305.7.peg.182

7. Glyceraldehyde-3-Phosphate Dehydrogenase, EC 1.2.1.12, 1.2.1.59
   Glyceraldehyde 3-phosphate + NAD+ + phosphate ⇌ 3-Phospho-D-glyceroyl phosphate + H+ + NADH  (cytosol)
   Genes: 393305.7.peg.2426

8. Acylphosphatase, EC 3.6.1.7
   3-Phospho-D-glyceroyl phosphate + H2O → 3-Phospho-D-glycerate + H+ + phosphate  (cytosol)
   Genes: g.26596.CDS.1427

9. Phosphoglycerate Kinase, EC 2.7.2.3
   3-Phospho-D-glycerate + ATP ⇌ 3-Phospho-D-glyceroyl phosphate + ADP  (cytosol)
   Genes: 393305.7.peg.3625

10. Diphosphoglyceromutase, EC 5.4.2.4
   3-Phospho-D-glyceroyl phosphate ⇌ 2,3-bisphosphonato-D-glycerate(5-) + H+  (cytosol)
   Genes: g.26596.CDS.3499

11. D-Glyceraldehyde-3-phosphate:NADP+ oxidoreductase(phosphorylating)
   Glyceraldehyde 3-phosphate + NADP+ + phosphate ⇌ 3-Phospho-D-glyceroyl phosphate + H+ + NADPH  (cytosol)
   Genes: g.26596.CDS.4050

12. Phosphoglycerate Mutase, EC 5.4.2.1, 5.4.2.11, 5.4.2.12
   D-Glycerate 2-phosphate ⇌ 3-Phospho-D-glycerate  (cytosol)
   Genes: 393305.7.peg.166 or 393305.7.peg.3111 or 393305.7.peg.686

13. Fructose-Bisphosphatase, EC 3.1.3.11
   D-Fructose 1,6-bisphosphate + H2O → D-Fructose 6-phosphate + phosphate  (cytosol)
   Genes: 393305.7.peg.188 or 393305.7.peg.506

14. Glucose-6-Phosphate Isomerase, EC 5.3.1.9
   D-Glucose 6-phosphate ⇌ D-Fructose 6-phosphate  (cytosol)
   Genes: 393305.7.peg.4120

15. Phosphoglucomutase, EC 5.4.2.2, 5.4.2.5, 5.4.2.8
   D-Glucose 1-phosphate ⇌ D-Glucose 6-phosphate  (cytosol)
   Genes: g.26596.CDS.3644

16. Salicin 6 phosphate glucohydrolase
   H2O + Salicin 6-phosphate → 2-(Hydroxymethyl)phenol + beta-D-glucose 6-phosphate  (cytosol)
   Genes: (g.26596.CDS.2420 or g.26596.CDS.1558 or g.26596.CDS.1889 or g.26596.CDS.1092 or g.26596.CDS.1285 or g.26596.CDS.1374) or (g.26596.CDS.1285 or g.26596.CDS.1374 or g.26596.CDS.1889 or g.26596.CDS.1092 or g.26596.CDS.1558 or g.26596.CDS.2420)

17. Arbutin 6-phosphate glucohydrolase, EC 3.2.1.86
   Arbutin 6-phosphate + H2O → D-Glucose 6-phosphate + Hydroquinone  (cytosol)
   Genes: g.26596.CDS.2420 or g.26596.CDS.1558 or g.26596.CDS.1889 or g.26596.CDS.1092 or g.26596.CDS.1285 or g.26596.CDS.1374

18. Arbutin 6-phosphate glucohydrolase
   Arbutin 6-phosphate + H2O → beta-D-glucose 6-phosphate + Hydroquinone  (cytosol)
   Genes: (g.26596.CDS.1558 or g.26596.CDS.2420 or g.26596.CDS.1285 or g.26596.CDS.1374 or g.26596.CDS.1889 or g.26596.CDS.1092) or (g.26596.CDS.1374 or g.26596.CDS.1285 or g.26596.CDS.1092 or g.26596.CDS.1889 or g.26596.CDS.1558 or g.26596.CDS.2420)

19. Acetyl Coenzyme A Synthetase, EC 6.2.1.1
   acetate + ATP + CoA → Acetyl-CoA + AMP + Diphosphate  (cytosol)
   Genes: g.26596.CDS.37

20. pyruvate dehydrogenase (dihydrolipoamide) reversible, EC 2.3.1.12, 2.3.1.168
   S-Acetyldihydrolipoamide + CoA ⇌ Acetyl-CoA + dihydrolipoamide  (cytosol)
   Genes: g.26596.CDS.659

21. pyruvate dehydrogenase (dihydrolipoamide dehydrogenase)
   dihydrolipoamide + NAD+ → H+ + lipoamide + NADH  (cytosol)
   Genes: g.26596.CDS.939 or g.26596.CDS.117

22. pyruvate dehydrogenase (lipoamide), EC 1.2.4.1
   H+ + lipoamide + pyruvate → S-Acetyldihydrolipoamide + CO2  (cytosol)

23. alcohol dehydrogenase (ethanol), EC 1.1.1.1, 1.1.1.71
   ethanol + NAD+ ⇌ acetaldehyde + H+ + NADH  (cytosol)
   Genes: (g.26596.CDS.2968 or g.26596.CDS.3076) or (g.26596.CDS.3076 or g.26596.CDS.2968)

24. Thiamin diphosphate carboxylase
   acetaldehyde + Thiamine diphosphate ⇌ Hydroxy ethyl Thiamin diphosphate  (cytosol)
   Genes: g.26596.CDS.1280 or g.26596.CDS.1280

25. 6-phospho-beta-glucosidase
   6-Phospho-beta-D-glucosyl-(1,4)-D-glucose + H2O → D-Glucose 6-phosphate + D-glucose  (cytosol)
   Genes: (g.26596.CDS.1889 or g.26596.CDS.1092 or g.26596.CDS.1285 or g.26596.CDS.1374 or g.26596.CDS.2420 or g.26596.CDS.1558) or (g.26596.CDS.1092 or g.26596.CDS.1889 or g.26596.CDS.1374 or g.26596.CDS.1285 or g.26596.CDS.2420 or g.26596.CDS.1558)

26. aldose 1-epimerase (glucose), reversible
   beta D-glucose ⇌ D-glucose  (cytosol)
   Genes: g.26596.CDS.3403 or g.26596.CDS.3004

27. Hexokinase (D-Glucose:ATP), EC 2.7.1.1, 2.7.1.2
   ATP + D-glucose → ADP + D-Glucose 6-phosphate + H+  (cytosol)
   Genes: 393305.7.peg.1329

28. Enolase, EC 4.2.1.11
   D-Glycerate 2-phosphate ⇌ H2O + Phosphoenolpyruvate  (cytosol)
   Genes: 393305.7.peg.842

29. Pyruvate Kinase, EC 2.7.1.40
   ADP + H+ + Phosphoenolpyruvate → ATP + pyruvate  (cytosol)
   Genes: g.26596.CDS.2003 or g.26596.CDS.2973

30. phosphoenolpyruvate synthase, EC 2.7.9.2
   ATP + H2O + pyruvate → AMP + 2 H+ + Phosphoenolpyruvate + phosphate  (cytosol)
   Genes: g.26596.CDS.2963

31. fructose-1-phosphate kinase, EC 2.7.1.56
   ATP + D-Fructose 1-phosphate → ADP + D-Fructose 1,6-bisphosphate + H+  (cytosol)
   Genes: 393305.7.peg.1576

32. glucose-1-phosphate adenylyltransferase, EC 2.7.7.27
   ATP + D-Glucose 1-phosphate + H+ → ADP alpha-D-glucoside(2-) + Diphosphate  (cytosol)
   Genes: (g.26596.CDS.2756 or g.26596.CDS.4371) and unknown gene

33. ATPD-glucose 6-phosphotransferase
   ATP + beta D-glucose → ADP + beta-D-glucose 6-phosphate + H+  (cytosol)
   Genes: g.26596.CDS.1118

34. Phosphoenolpyruvate Carboxykinase (GTP)
   GTP + Oxaloacetate → CO2 + GDP + Phosphoenolpyruvate  (cytosol)
   Genes: g.26596.CDS.175

35. Phosphofructokinase, EC 2.7.1.11, 2.7.1.144, 2.7.1.56
   ATP + D-Tagatose 6-phosphate → ADP + H+ + D-Tagatose 1,6-biphosphate  (cytosol)
   Genes: (unknown gene and g.26596.CDS.1936) or g.26596.CDS.780 or g.26596.CDS.3323

Genes: g.26596.CDS.1558, g.26596.CDS.2420, g.26596.CDS.1374, g.26596.CDS.1285, g.26596.CDS.1092, g.26596.CDS.1889, g.26596.CDS.37, g.26596.CDS.1427, g.26596.CDS.2968, g.26596.CDS.3076, g.26596.CDS.3499, 393305.7.peg.842, 393305.7.peg.3623, 393305.7.peg.188, 393305.7.peg.506, 393305.7.peg.1576, g.26596.CDS.4241, g.26596.CDS.3403, g.26596.CDS.3004, 393305.7.peg.2426, g.26596.CDS.4050, g.26596.CDS.2756, g.26596.CDS.4371, 393305.7.peg.1329, g.26596.CDS.1118, g.26596.CDS.659, g.26596.CDS.939, g.26596.CDS.117, g.26596.CDS.175, 393305.7.peg.179, g.26596.CDS.1936, g.26596.CDS.780, g.26596.CDS.3323, 393305.7.peg.4120, 393305.7.peg.3625, 393305.7.peg.166, 393305.7.peg.3111, 393305.7.peg.686, g.26596.CDS.3644, g.26596.CDS.2963, g.26596.CDS.2003, g.26596.CDS.2973, g.26596.CDS.1280, 393305.7.peg.182

Subsystem: Glycolysis/gluconeogenesis